Starch and sucrose metabolism in an organism or community that the file does not name
Subsystem of Sedimentibacter.8_gf (freiburgermsu/MSCommunity), a genome-scale metabolic model of an organism or community that the file does not name. It holds 6 reactions and 3 genes.
The model file names no subsystems; reactions are grouped by the subsystem or pathway that their identifiers have in BiGG, VMH, KEGG or MetaCyc, so a group may be only a fragment of its pathway.

reaction | equation | compartment | EC | gene rule | PMID
rxn00695_c0: ATP:alpha-D-glucose-1-phosphate adenylyltransferase | ATP + Glucose-1-phosphate → PPi + ADPglucose | cytosol | 2.7.7.27 | fde5fbd4507f68a2eabc92fb449d9965_7 and fde5fbd4507f68a2eabc92fb449d9965_757 | -
rxn08127_c0: Amylomaltase (maltotetraose) | Maltose + Maltotetraose ⇌ D-Glucose + Maltopentaose | cytosol | 2.4.1.25, 2.4.1.8, 3.2.1.20 | fde5fbd4507f68a2eabc92fb449d9965_1079 | -
rxn08128_c0: Amylomaltase (maltopentaose) | Maltose + Maltopentaose ⇌ D-Glucose + Maltohexaose | cytosol | 2.4.1.25, 2.4.1.8, 3.2.1.20 | fde5fbd4507f68a2eabc92fb449d9965_1079 | -
rxn08126_c0: Amylomaltase (maltotriose) | Maltose + Amylotriose ⇌ D-Glucose + Maltotetraose | cytosol | 2.4.1.25, 2.4.1.8, 3.2.1.20 | fde5fbd4507f68a2eabc92fb449d9965_1079 | -
rxn00007_c0: alpha,alpha-Trehalose glucohydrolase | 2 D-Glucose → H2O + TRHL | cytosol | 3.2.1.28 | - | -
rxn01134_c0: Maltose alpha-D-glucosylmutase | TRHL → Maltose | cytosol | 5.4.99.16 | - | -